A KEGG organism pathway
Organism: Sodalis praecaptivus (Prokaryotes > Bacteria > Enterobacteria > Sodalis) (part 1 of 2)
Derived from the reference map by orthology, which does not show that the pathway is active here.

Reaction sequence 1
(1) L-Glutamate => L-Glutamyl-tRNA(Glu). tRNA(Glu) + L-Glutamate + ATP <=> L-Glutamyl-tRNA(Glu) + Diphosphate + AMP (R05578, EC 6.1.1.17). Catalysed by glutamyl-tRNA synthetase: gltX (Sant_1263).
(2) L-Glutamyl-tRNA(Glu) => (S)-4-Amino-5-oxopentanoate. L-Glutamyl-tRNA(Glu) + NADPH + H+ <=> (S)-4-Amino-5-oxopentanoate + tRNA(Glu) + NADP+ (R04109, EC 1.2.1.70). Catalysed by glutamyl-tRNA reductase: hemA (Sant_2113).
(3) (S)-4-Amino-5-oxopentanoate => 5-Aminolevulinate. 5-Aminolevulinate <=> (S)-4-Amino-5-oxopentanoate (R02272, EC 5.4.3.8). Catalysed by glutamate-1-semialdehyde 2,1-aminomutase: hemL (Sant_3285), Sant_P0197.
(4) 5-Aminolevulinate => Porphobilinogen. 2 5-Aminolevulinate <=> Porphobilinogen + 2 H2O (R00036, EC 4.2.1.24). Catalysed by porphobilinogen synthase: hemB (Sant_2301).
(5) Porphobilinogen => Hydroxymethylbilane. 4 Porphobilinogen + H2O <=> Hydroxymethylbilane + 4 Ammonia (R00084, EC 2.5.1.61). Catalysed by hydroxymethylbilane synthase: hemC (Sant_0327).
(6) Hydroxymethylbilane => Uroporphyrinogen III. Hydroxymethylbilane <=> Uroporphyrinogen III + H2O (R03165, EC 4.2.1.75). Catalysed by uroporphyrinogen-III synthase: hemD (Sant_0326).
(7) Uroporphyrinogen III => Coproporphyrinogen III. Uroporphyrinogen III <=> Coproporphyrinogen III + 4 CO2 (R03197, EC 4.1.1.37). Catalysed by uroporphyrinogen decarboxylase: hemE (Sant_3913).
(8) Coproporphyrinogen III => Protoporphyrinogen IX. Coproporphyrinogen III + Oxygen <=> Protoporphyrinogen IX + 2 CO2 + 2 H2O (R03220, EC 1.3.3.3). Catalysed by coproporphyrinogen III oxidase: hemF (Sant_1228). Alternatively: Coproporphyrinogen III + 2 S-Adenosyl-L-methionine <=> Protoporphyrinogen IX + 2 CO2 + 2 L-Methionine + 2 5'-Deoxyadenosine (R06895, EC 1.3.98.3). Catalysed by oxygen-independent coproporphyrinogen III oxidase: hemN (Sant_4079).
(9) Protoporphyrinogen IX => Protoporphyrin. Protoporphyrinogen IX + 3 Quinone <=> Protoporphyrin + 3 Hydroquinone (R09489, EC 1.3.5.3). Catalysed by menaquinone-dependent protoporphyrinogen oxidase: hemG (Sant_0261). Alternatively: Protoporphyrinogen IX + 3 Acceptor <=> Protoporphyrin + 3 Reduced acceptor (R12605, EC 1.3.99.-). Catalysed by protoporphyrinogen IX oxidase: Sant_0558.
(10) Protoporphyrin => Heme. Protoporphyrin + Fe2+ <=> Heme + 2 H+ (R00310, EC 4.98.1.1). Catalysed by protoporphyrin/coproporphyrin ferrochelatase: hemH (Sant_2970).

Reaction sequence 2
(1) Malonyl-[acyl-carrier protein] => Malonyl-[acp] methyl ester. S-Adenosyl-L-methionine + Malonyl-[acyl-carrier protein] <=> S-Adenosyl-L-homocysteine + Malonyl-[acp] methyl ester (R09543, EC 2.1.1.197). Catalysed by malonyl-CoA O-methyltransferase: bioC (Sant_2733).
(2) Malonyl-[acp] methyl ester => 3-Ketoglutaryl-[acp] methyl ester. Malonyl-[acp] methyl ester + Malonyl-[acyl-carrier protein] <=> 3-Ketoglutaryl-[acp] methyl ester + CO2 + Acyl-carrier protein (R10115, EC 2.3.1.179, 2.3.1.41). Catalysed by 3-oxoacyl-[acyl-carrier-protein] synthase I: fabB (Sant_1311); 3-oxoacyl-[acyl-carrier-protein] synthase II: Sant_0046, fabF (Sant_2476).
(3) 3-Ketoglutaryl-[acp] methyl ester => 3-Hydroxyglutaryl-[acp] methyl ester. 3-Ketoglutaryl-[acp] methyl ester + NADPH + H+ <=> 3-Hydroxyglutaryl-[acp] methyl ester + NADP+ (R10116, EC 1.1.1.100). Catalysed by 3-oxoacyl-[acyl-carrier protein] reductase: Sant_0956, Sant_2336, fabG (Sant_2478), Sant_3083, Sant_P0173.
(4) 3-Hydroxyglutaryl-[acp] methyl ester => Enoylglutaryl-[acp] methyl ester. 3-Hydroxyglutaryl-[acp] methyl ester <=> Enoylglutaryl-[acp] methyl ester + H2O (R10117, EC 4.2.1.59). Catalysed by 3-hydroxyacyl-[acyl-carrier-protein] dehydratase: fabZ (Sant_0907).
(5) Enoylglutaryl-[acp] methyl ester => Glutaryl-[acp] methyl ester. Enoylglutaryl-[acp] methyl ester + NADPH + H+ <=> Glutaryl-[acp] methyl ester + NADP+ (R10118, EC 1.3.1.10). Catalysed by enoyl-[acyl-carrier protein] reductase I: fabI (Sant_1884).
(6) Glutaryl-[acp] methyl ester => 3-Ketopimeloyl-[acp] methyl ester. Glutaryl-[acp] methyl ester + Malonyl-[acyl-carrier protein] <=> 3-Ketopimeloyl-[acp] methyl ester + CO2 + Acyl-carrier protein (R10119, EC 2.3.1.179, 2.3.1.41). Catalysed by 3-oxoacyl-[acyl-carrier-protein] synthase I: fabB; 3-oxoacyl-[acyl-carrier-protein] synthase II: Sant_0046, fabF.
(7) 3-Ketopimeloyl-[acp] methyl ester => 3-Hydroxypimeloyl-[acp] methyl ester. 3-Ketopimeloyl-[acp] methyl ester + NADPH + H+ <=> 3-Hydroxypimeloyl-[acp] methyl ester + NADP+ (R10120, EC 1.1.1.100). Catalysed by 3-oxoacyl-[acyl-carrier protein] reductase: Sant_0956, Sant_2336, fabG, Sant_3083, Sant_P0173.
(8) 3-Hydroxypimeloyl-[acp] methyl ester => Enoylpimeloyl-[acp] methyl ester. 3-Hydroxypimeloyl-[acp] methyl ester <=> Enoylpimeloyl-[acp] methyl ester + H2O (R10121, EC 4.2.1.59). Catalysed by 3-hydroxyacyl-[acyl-carrier-protein] dehydratase: fabZ.
(9) Enoylpimeloyl-[acp] methyl ester => Pimeloyl-[acyl-carrier protein] methyl ester. Enoylpimeloyl-[acp] methyl ester + NADPH + H+ <=> Pimeloyl-[acyl-carrier protein] methyl ester + NADP+ (R10122, EC 1.3.1.10). Catalysed by enoyl-[acyl-carrier protein] reductase I: fabI.
(10) Pimeloyl-[acyl-carrier protein] methyl ester => Pimeloyl-[acyl-carrier protein]. Pimeloyl-[acyl-carrier protein] methyl ester + H2O <=> Pimeloyl-[acyl-carrier protein] + Methanol (R09725, EC 3.1.1.85). Catalysed by pimeloyl-[acyl-carrier protein] methyl ester esterase: bioH (Sant_0363).

Reaction sequence 3
(1) GTP => 2,5-Diamino-6-(5-phospho-D-ribosylamino)pyrimidin-4(3H)-one. GTP + 4 H2O <=> Formate + 2,5-Diamino-6-(5-phospho-D-ribosylamino)pyrimidin-4(3H)-one + 2 Orthophosphate (R00425, EC 3.5.4.25). Catalysed by GTP cyclohydrolase II: ribA (Sant_1871).
(2) 2,5-Diamino-6-(5-phospho-D-ribosylamino)pyrimidin-4(3H)-one => 5-Amino-6-(5'-phosphoribosylamino)uracil. 2,5-Diamino-6-(5-phospho-D-ribosylamino)pyrimidin-4(3H)-one + H2O <=> 5-Amino-6-(5'-phosphoribosylamino)uracil + Ammonia (R03459, EC 3.5.4.26). Catalysed by diaminohydroxyphosphoribosylaminopyrimidine deaminase / 5-amino-6-(5-phosphoribosylamino)uracil reductase: ribD (Sant_3023).
(3) 5-Amino-6-(5'-phosphoribosylamino)uracil => 5-Amino-6-(5'-phospho-D-ribitylamino)uracil. 5-Amino-6-(5'-phospho-D-ribitylamino)uracil + NADP+ <=> 5-Amino-6-(5'-phosphoribosylamino)uracil + NADPH + H+ (R03458, EC 1.1.1.193). Catalysed by diaminohydroxyphosphoribosylaminopyrimidine deaminase / 5-amino-6-(5-phosphoribosylamino)uracil reductase: ribD.
(4) 5-Amino-6-(5'-phospho-D-ribitylamino)uracil => 5-Amino-6-(1-D-ribitylamino)uracil. 5-Amino-6-(5'-phospho-D-ribitylamino)uracil + H2O <=> 5-Amino-6-(1-D-ribitylamino)uracil + Orthophosphate (R07280, EC 3.1.3.104). Catalysed by FMN hydrolase / 5-amino-6-(5-phospho-D-ribitylamino)uracil phosphatase: yigB (Sant_0333).
(5) New starting compound: D-Ribulose 5-phosphate => L-3,4-Dihydroxybutan-2-one 4-phosphate. D-Ribulose 5-phosphate <=> L-3,4-Dihydroxybutan-2-one 4-phosphate + Formate (R07281, EC 4.1.99.12). Catalysed by 3,4-dihydroxy 2-butanone 4-phosphate synthase: ribB (Sant_3614).
(6) 5-Amino-6-(1-D-ribitylamino)uracil + L-3,4-Dihydroxybutan-2-one 4-phosphate => 6,7-Dimethyl-8-(D-ribityl)lumazine. 5-Amino-6-(1-D-ribitylamino)uracil + L-3,4-Dihydroxybutan-2-one 4-phosphate <=> 6,7-Dimethyl-8-(D-ribityl)lumazine + 2 H2O + Orthophosphate (R04457, EC 2.5.1.78). Catalysed by 6,7-dimethyl-8-ribityllumazine synthase: ribH (Sant_3022).
(7) 6,7-Dimethyl-8-(D-ribityl)lumazine => Riboflavin. 2 6,7-Dimethyl-8-(D-ribityl)lumazine <=> Riboflavin + 5-Amino-6-(1-D-ribitylamino)uracil (R00066, EC 2.5.1.9). Catalysed by riboflavin synthase: ribC (Sant_2045).
(8) Riboflavin => FMN. ATP + Riboflavin <=> ADP + FMN (R00549, EC 2.7.1.26). Catalysed by riboflavin kinase / FMN adenylyltransferase: ribF (Sant_3397).
(9) FMN => FAD. ATP + FMN <=> Diphosphate + FAD (R00161, EC 2.7.7.2). Catalysed by riboflavin kinase / FMN adenylyltransferase: ribF.

Reaction sequence 4
(1) Chorismate <=> Isochorismate (R01717, EC 5.4.4.2). Catalysed by menaquinone-specific isochorismate synthase: menF (Sant_1356).
(2) Isochorismate => 2-Succinyl-5-enolpyruvyl-6-hydroxy-3-cyclohexene-1-carboxylate. Isochorismate + 2-Oxoglutarate <=> 2-Succinyl-5-enolpyruvyl-6-hydroxy-3-cyclohexene-1-carboxylate + CO2 (R08165, EC 2.2.1.9). Catalysed by 2-succinyl-5-enolpyruvyl-6-hydroxy-3-cyclohexene-1-carboxylate synthase: menH (Sant_1357).
(3) 2-Succinyl-5-enolpyruvyl-6-hydroxy-3-cyclohexene-1-carboxylate => (1R,6R)-6-Hydroxy-2-succinylcyclohexa-2,4-diene-1-carboxylate. 2-Succinyl-5-enolpyruvyl-6-hydroxy-3-cyclohexene-1-carboxylate <=> (1R,6R)-6-Hydroxy-2-succinylcyclohexa-2,4-diene-1-carboxylate + Pyruvate (R08166, EC 4.2.99.20). Catalysed by 2-succinyl-6-hydroxy-2,4-cyclohexadiene-1-carboxylate synthase: menD (Sant_1358).
(4) (1R,6R)-6-Hydroxy-2-succinylcyclohexa-2,4-diene-1-carboxylate => 2-Succinylbenzoate. 2-Succinylbenzoate + H2O <=> (1R,6R)-6-Hydroxy-2-succinylcyclohexa-2,4-diene-1-carboxylate (R04031, EC 4.2.1.113). Catalysed by o-succinylbenzoate synthase: menC (Sant_1360).
(5) 2-Succinylbenzoate => 2-Succinylbenzoyl-CoA. ATP + 2-Succinylbenzoate + CoA <=> AMP + Diphosphate + 2-Succinylbenzoyl-CoA (R04030, EC 6.2.1.26). Catalysed by o-succinylbenzoate---CoA ligase: menE (Sant_1361).
(6) 2-Succinylbenzoyl-CoA => 1,4-Dihydroxy-2-naphthoyl-CoA. 2-Succinylbenzoyl-CoA <=> 1,4-Dihydroxy-2-naphthoyl-CoA + H2O (R07263, EC 4.1.3.36). Catalysed by naphthoate synthase: menB (Sant_1359).
(7) 1,4-Dihydroxy-2-naphthoyl-CoA => 1,4-Dihydroxy-2-naphthoate. 1,4-Dihydroxy-2-naphthoyl-CoA + H2O <=> 1,4-Dihydroxy-2-naphthoate + CoA (R07262, EC 3.1.2.28). Catalysed by 1,4-dihydroxy-2-naphthoyl-CoA hydrolase: Sant_2059.
(8) 1,4-Dihydroxy-2-naphthoate + all-trans-Polyprenyl diphosphate => Demethylmenaquinol. all-trans-Polyprenyl diphosphate + 1,4-Dihydroxy-2-naphthoate <=> Demethylmenaquinol + Diphosphate + CO2 (R10757, EC 2.5.1.74). Catalysed by 1,4-dihydroxy-2-naphthoate polyprenyltransferase: Sant_3971.
(9) Demethylmenaquinol => Menaquinol. Demethylmenaquinol + S-Adenosyl-L-methionine <=> Menaquinol + S-Adenosyl-L-homocysteine (R09736, EC 2.1.1.163). Catalysed by demethylmenaquinone methyltransferase / 2-methoxy-6-polyprenyl-1,4-benzoquinol methylase: ubiE (Sant_0249).

Reaction sequence 5
(1) Chorismate <=> 4-Hydroxybenzoate. 4-Hydroxybenzoate + Pyruvate <=> Chorismate (R01302, EC 4.1.3.40). Catalysed by chorismate lyase: ubiC (Sant_3879).
(2) 4-Hydroxybenzoate + all-trans-Polyprenyl diphosphate => 4-Hydroxy-3-polyprenylbenzoate. all-trans-Polyprenyl diphosphate + 4-Hydroxybenzoate <=> 4-Hydroxy-3-polyprenylbenzoate + Diphosphate (R05000, EC 2.5.1.39). Catalysed by 4-hydroxybenzoate polyprenyltransferase: ubiA (Sant_3878).
(3) 4-Hydroxy-3-polyprenylbenzoate => 2-Polyprenylphenol. 2-Polyprenylphenol + CO2 <=> 4-Hydroxy-3-polyprenylbenzoate (R04985, EC 4.1.1.98). Catalysed by 4-hydroxy-3-polyprenylbenzoate decarboxylase: ubiD (Sant_0256); flavin prenyltransferase: ubiX1 (Sant_1324), ubiX2 (Sant_3529).
(4) 2-Polyprenylphenol => 2-Polyprenyl-6-hydroxyphenol. 2-Polyprenylphenol + NADPH + H+ + Oxygen <=> 2-Polyprenyl-6-hydroxyphenol + NADP+ + H2O (R08768, EC 1.14.13.240). Catalysed by 2-polyprenylphenol 6-hydroxylase: visC (Sant_0778).
(5) 2-Polyprenyl-6-hydroxyphenol => 2-Polyprenyl-6-methoxyphenol. 2-Polyprenyl-6-hydroxyphenol + S-Adenosyl-L-methionine <=> 2-Polyprenyl-6-methoxyphenol + S-Adenosyl-L-homocysteine (R08769, EC 2.1.1.222). Catalysed by 2-polyprenyl-6-hydroxyphenyl methylase / 3-demethylubiquinone-9 3-methyltransferase: ubiG (Sant_1368).
(6) 2-Polyprenyl-6-methoxyphenol => 2-Methoxy-6-all-trans-polyprenyl-1,4-benzoquinol. 2-Polyprenyl-6-methoxyphenol + Oxygen <=> 2-Methoxy-6-all-trans-polyprenyl-1,4-benzoquinol + H2O (R12658, EC 1.14.13.-). Catalysed by 2-octaprenyl-6-methoxyphenol hydroxylase: ubiH (Sant_0777).
(7) 2-Methoxy-6-all-trans-polyprenyl-1,4-benzoquinol => 5-Methoxy-2-methyl-3-(all-trans-polyprenyl)benzene-1,4-diol. S-Adenosyl-L-methionine + 2-Methoxy-6-all-trans-polyprenyl-1,4-benzoquinol <=> S-Adenosyl-L-homocysteine + 5-Methoxy-2-methyl-3-(all-trans-polyprenyl)benzene-1,4-diol (R09737, EC 2.1.1.201). Catalysed by demethylmenaquinone methyltransferase / 2-methoxy-6-polyprenyl-1,4-benzoquinol methylase: ubiE.
(8) 5-Methoxy-2-methyl-3-(all-trans-polyprenyl)benzene-1,4-diol => 3-Demethylubiquinol. 5-Methoxy-2-methyl-3-(all-trans-polyprenyl)benzene-1,4-diol + Reduced acceptor + Oxygen <=> 3-Demethylubiquinol + Acceptor + H2O (R12067, EC 1.14.99.60). Catalysed by 3-demethoxyubiquinol 3-hydroxylase: ubiF (Sant_2807).
(9) 3-Demethylubiquinol => Ubiquinol. S-Adenosyl-L-methionine + 3-Demethylubiquinol <=> S-Adenosyl-L-homocysteine + Ubiquinol (R12657, EC 2.1.1.64). Catalysed by 2-polyprenyl-6-hydroxyphenyl methylase / 3-demethylubiquinone-9 3-methyltransferase: ubiG.

Reaction sequence 6 (genes listed for only part of it)
(1) GTP => Formamidopyrimidine nucleoside triphosphate. GTP + H2O <=> Formamidopyrimidine nucleoside triphosphate (R00428, EC 3.5.4.16). Catalysed by GTP cyclohydrolase IA: folE (Sant_1427).
(2) Formamidopyrimidine nucleoside triphosphate => 2,5-Diaminopyrimidine nucleoside triphosphate. Formamidopyrimidine nucleoside triphosphate + H2O <=> 2,5-Diaminopyrimidine nucleoside triphosphate + Formate (R05046, EC 3.5.4.16). Catalysed by GTP cyclohydrolase IA: folE.
(3) 2,5-Diaminopyrimidine nucleoside triphosphate <=> 2,5-Diamino-6-(5'-triphosphoryl-3',4'-trihydroxy-2'-oxopentyl)-amino-4-oxopyrimidine (R05048, EC 3.5.4.16). Catalysed by GTP cyclohydrolase IA: folE.
(4) 2,5-Diamino-6-(5'-triphosphoryl-3',4'-trihydroxy-2'-oxopentyl)-amino-4-oxopyrimidine => 7,8-Dihydroneopterin 3'-triphosphate. 7,8-Dihydroneopterin 3'-triphosphate + H2O <=> 2,5-Diamino-6-(5'-triphosphoryl-3',4'-trihydroxy-2'-oxopentyl)-amino-4-oxopyrimidine (R04639, EC 3.5.4.16). Catalysed by GTP cyclohydrolase IA: folE.
(5) 7,8-Dihydroneopterin 3'-triphosphate => Dihydroneopterin phosphate. 7,8-Dihydroneopterin 3'-triphosphate + H2O <=> Dihydroneopterin phosphate + Diphosphate (R04638, EC 3.6.1.67). Catalysed by dihydroneopterin triphosphate diphosphatase: nudB (Sant_1683).
(6) Dihydroneopterin phosphate => 7,8-Dihydroneopterin. Reaction R04621. No gene is listed for this step.
  Alternative to steps 5-6: 7,8-Dihydroneopterin 3'-triphosphate => 7,8-Dihydroneopterin. 7,8-Dihydroneopterin 3'-triphosphate + 3 H2O <=> 7,8-Dihydroneopterin + 3 Orthophosphate (R04620, EC 3.1.3.1). Catalysed by alkaline phosphatase: phoA (Sant_0573).
(7) 7,8-Dihydroneopterin => 6-(Hydroxymethyl)-7,8-dihydropterin. 7,8-Dihydroneopterin <=> Glycolaldehyde + 6-(Hydroxymethyl)-7,8-dihydropterin (R03504, EC 4.1.2.25). Catalysed by 7,8-dihydroneopterin aldolase/epimerase/oxygenase: folB (Sant_3622).
(8) 6-(Hydroxymethyl)-7,8-dihydropterin => 6-Hydroxymethyl-7,8-dihydropterin diphosphate. ATP + 6-(Hydroxymethyl)-7,8-dihydropterin <=> AMP + 6-Hydroxymethyl-7,8-dihydropterin diphosphate (R03503, EC 2.7.6.3). Catalysed by 2-amino-4-hydroxy-6-hydroxymethyldihydropteridine diphosphokinase: folK (Sant_3308).
(9) From the product of step 7: 6-(Hydroxymethyl)-7,8-dihydropterin => Dihydropteroate. 6-(Hydroxymethyl)-7,8-dihydropterin + 4-Aminobenzoate <=> Dihydropteroate + H2O (R03066, EC 2.5.1.15). Catalysed by dihydropteroate synthase: folP (Sant_3460).
(10) From the product of step 8: 6-Hydroxymethyl-7,8-dihydropterin diphosphate => Dihydropteroate. 6-Hydroxymethyl-7,8-dihydropterin diphosphate + 4-Aminobenzoate <=> Diphosphate + Dihydropteroate (R03067, EC 2.5.1.15). Catalysed by dihydropteroate synthase: folP.
(11) Dihydropteroate => Dihydrofolate. ATP + Dihydropteroate + L-Glutamate <=> ADP + Orthophosphate + Dihydrofolate (R02237, EC 6.3.2.12, 6.3.2.17). Catalysed by dihydrofolate synthase / folylpolyglutamate synthase: folC (Sant_1319).
(12) Dihydrofolate <=> Tetrahydrofolate. Tetrahydrofolate + NAD+ <=> Dihydrofolate + NADH + H+ (R00936, EC 1.5.1.3). Catalysed by dihydrofolate reductase: folA (Sant_3388). Alternatively: Tetrahydrofolate + NADP+ <=> Dihydrofolate + NADPH + H+ (R00939, EC 1.5.1.3). Catalysed by dihydrofolate reductase: folA.

Reaction sequence 7 (genes listed for only part of it)
(1) Sulfur-carrier protein => Adenylyl-[sulfur-carrier protein]. Sulfur-carrier protein + ATP <=> Adenylyl-[sulfur-carrier protein] + Diphosphate (R07459, EC 2.7.7.73). Catalysed by sulfur carrier protein ThiS adenylyltransferase: thiF (Sant_3918).
(2) Adenylyl-[sulfur-carrier protein] => Thiocarboxy-[sulfur-carrier protein]. [Enzyme]-S-sulfanylcysteine + Adenylyl-[sulfur-carrier protein] + Reduced acceptor <=> AMP + Thiocarboxy-[sulfur-carrier protein] + [Enzyme]-cysteine + Acceptor (R07461, EC 2.8.1.4). Catalysed by tRNA uracil 4-sulfurtransferase: thiI (Sant_3014).
(3) New starting compound: L-Tyrosine => Iminoglycine. L-Tyrosine + S-Adenosyl-L-methionine + Reduced acceptor <=> Iminoglycine + 4-Cresol + 5'-Deoxyadenosine + L-Methionine + Acceptor (R10246, EC 4.1.99.19). Catalysed by 2-iminoacetate synthase: thiH (Sant_3921).
(4) 1-Deoxy-D-xylulose 5-phosphate + Iminoglycine + Thiocarboxy-[sulfur-carrier protein] => 2-[(2R,5Z)-2-Carboxy-4-methylthiazol-5(2H)-ylidene]ethyl phosphate. 1-Deoxy-D-xylulose 5-phosphate + Iminoglycine + Thiocarboxy-[sulfur-carrier protein] <=> 2-[(2R,5Z)-2-Carboxy-4-methylthiazol-5(2H)-ylidene]ethyl phosphate + Sulfur-carrier protein + 2 H2O (R10247, EC 2.8.1.10). Catalysed by thiazole synthase: thiG (Sant_3920).
(5) 2-[(2R,5Z)-2-Carboxy-4-methylthiazol-5(2H)-ylidene]ethyl phosphate => 2-(2-Carboxy-4-methylthiazol-5-yl)ethyl phosphate. Reaction R09977. No gene is listed for this step.
(6) New starting compound: Aminoimidazole ribotide => 4-Amino-2-methyl-5-(phosphooxymethyl)pyrimidine. Aminoimidazole ribotide + S-Adenosyl-L-methionine <=> 4-Amino-2-methyl-5-(phosphooxymethyl)pyrimidine + 5'-Deoxyadenosine + L-Methionine + Formate + CO (R03472, EC 4.1.99.17). Catalysed by phosphomethylpyrimidine synthase: thiC (Sant_3916).
(7) 4-Amino-2-methyl-5-(phosphooxymethyl)pyrimidine => 4-Amino-5-hydroxymethyl-2-methylpyrimidine diphosphate. ATP + 4-Amino-2-methyl-5-(phosphooxymethyl)pyrimidine <=> ADP + 4-Amino-5-hydroxymethyl-2-methylpyrimidine diphosphate (R04509, EC 2.7.4.7). Catalysed by hydroxymethylpyrimidine/phosphomethylpyrimidine kinase: Sant_1177.
(8) 4-Amino-5-hydroxymethyl-2-methylpyrimidine diphosphate + 2-(2-Carboxy-4-methylthiazol-5-yl)ethyl phosphate => Thiamin monophosphate. 4-Amino-5-hydroxymethyl-2-methylpyrimidine diphosphate + 2-(2-Carboxy-4-methylthiazol-5-yl)ethyl phosphate <=> Thiamin monophosphate + Diphosphate + CO2 (R10712, EC 2.5.1.3). Catalysed by thiamine-phosphate pyrophosphorylase: thiE (Sant_3917).
(9) Thiamin monophosphate => Thiamin diphosphate. ATP + Thiamin monophosphate <=> ADP + Thiamin diphosphate (R00617, EC 2.7.4.16). Catalysed by thiamine-monophosphate kinase: thiL (Sant_3020).

Reaction sequence 8
(1) L-Glutamyl-tRNA(Glu) => (S)-4-Amino-5-oxopentanoate. Reaction R04109 (hemA), as in step 2 of reaction sequence 1.
(2) (S)-4-Amino-5-oxopentanoate => 5-Aminolevulinate. Reaction R02272 (hemL, Sant_P0197), as in step 3 of reaction sequence 1.
(3) 5-Aminolevulinate => Porphobilinogen. Reaction R00036 (hemB), as in step 4 of reaction sequence 1.
(4) Porphobilinogen => Hydroxymethylbilane. Reaction R00084 (hemC), as in step 5 of reaction sequence 1.
(5) Hydroxymethylbilane => Uroporphyrinogen III. Reaction R03165 (hemD), as in step 6 of reaction sequence 1.
(6) Uroporphyrinogen III => Precorrin 2. 2 S-Adenosyl-L-methionine + Uroporphyrinogen III <=> 2 S-Adenosyl-L-homocysteine + Precorrin 2 (R03194, EC 2.1.1.107). Catalysed by uroporphyrin-III C-methyltransferase / precorrin-2 dehydrogenase / sirohydrochlorin ferrochelatase: cysG (Sant_3254); uroporphyrin-III C-methyltransferase: Sant_2410; uroporphyrin-III C-methyltransferase: hemX (Sant_0325).
(7) Precorrin 2 => Sirohydrochlorin. Precorrin 2 + NAD+ <=> Sirohydrochlorin + NADH + H+ (R03947, EC 1.3.1.76). Catalysed by uroporphyrin-III C-methyltransferase / precorrin-2 dehydrogenase / sirohydrochlorin ferrochelatase: cysG.
(8) Sirohydrochlorin => Siroheme. Siroheme + 2 H+ <=> Fe2+ + Sirohydrochlorin (R02864, EC 4.99.1.4). Catalysed by uroporphyrin-III C-methyltransferase / precorrin-2 dehydrogenase / sirohydrochlorin ferrochelatase: cysG.

Reaction sequence 9
(1) Chorismate <=> 4-Hydroxybenzoate. Reaction R01302 (ubiC), as in step 1 of reaction sequence 5.
(2) 4-Hydroxybenzoate + all-trans-Polyprenyl diphosphate => 4-Hydroxy-3-polyprenylbenzoate. Reaction R05000 (ubiA), as in step 2 of reaction sequence 5.
(3) 4-Hydroxy-3-polyprenylbenzoate => 2-Polyprenylphenol. Reaction R04985 (ubiD, ubiX1, ubiX2), as in step 3 of reaction sequence 5.
(4) 2-Polyprenylphenol => 2-Polyprenyl-6-hydroxyphenol. 2-Polyprenylphenol + Prephenate + Acceptor <=> 2-Polyprenyl-6-hydroxyphenol + Phenylpyruvate + CO2 + Reduced acceptor (R13439, EC 1.97.1.15). Catalysed by 2-(all-trans-polyprenyl)phenol 6-hydroxylase (prephenate) UbiU: yhbU (Sant_3444); 2-(all-trans-polyprenyl)phenol 6-hydroxylase (prephenate) UbiV: Sant_3445.
(5) 2-Polyprenyl-6-hydroxyphenol => 2-Polyprenyl-6-methoxyphenol. Reaction R08769 (ubiG), as in step 5 of reaction sequence 5.
(6) 2-Polyprenyl-6-methoxyphenol => 2-Methoxy-6-all-trans-polyprenyl-1,4-benzoquinol. 2-Polyprenyl-6-methoxyphenol + Prephenate + Acceptor <=> 2-Methoxy-6-all-trans-polyprenyl-1,4-benzoquinol + Phenylpyruvate + CO2 + Reduced acceptor (R13440, EC 1.97.1.15). Catalysed by 2-(all-trans-polyprenyl)phenol 6-hydroxylase (prephenate) UbiU: yhbU; 2-(all-trans-polyprenyl)phenol 6-hydroxylase (prephenate) UbiV: Sant_3445.
(7) 2-Methoxy-6-all-trans-polyprenyl-1,4-benzoquinol => 5-Methoxy-2-methyl-3-(all-trans-polyprenyl)benzene-1,4-diol. Reaction R09737 (ubiE), as in step 7 of reaction sequence 5.

This pathway is Biosynthesis of cofactors - Sodalis praecaptivus.
KEGG pathway sod01240
Class: Pathway map
